AGORA2 Escherichia coli O104 H4 str Ec12 0465: Unassigned
Organism: Escherichia coli O104 H4 str Ec12 0465
5 reactions and 9 genes.

1. Propanoate:CoA ligase (AMP-forming) irreversible (r0318i)
   ATP + H+ + Propionate => Propinol adenylate + Diphosphate  (cytosol)
   Genes: WP_000078239.1 or AK820_RS25755

2. Propinol Adenylate:Coa Ligase (AMP-Forming) Ec:6.2.1.17 Ec:6.2.1.1 (r0220)
   Propinol adenylate + CoA <=> AMP + H+ + Propanoyl-CoA  (cytosol)
   Genes: AK820_RS25755 or WP_000078239.1

3. ATP:(R)-Glycerate 3-Phosphotransferase Ec:2.7.1.31 (r0339)
   ATP + D-glycerate => 3-Phospho-D-glycerate + ADP + H+  (cytosol)
   Genes: (WP_000706355.1 or AK820_RS04315 or WP_001299416.1) or (AK820_RS11535 or AK820_RS16230 or WP_000789751.1)

4. Isocitrate:NADP+ Oxidoreductase (Decarboxylating) Ec:1.1.1.42 (r0422)
   Isocitrate + NADP+ <=> oxalatosuccinate(3-) + H+ + NADPH  (cytosol)
   Genes: AK820_RS08575

5. Oxalosuccinate:NADP+ Oxidoreductase (Decarboxylating) Ec:1.1.1.42 (r0082)
   oxalatosuccinate(3-) + H+ => 2-Oxoglutarate + CO2  (cytosol)
   Genes: AK820_RS08575

Genes: AK820_RS08575, AK820_RS25755, WP_000078239.1, WP_000706355.1, AK820_RS04315, WP_001299416.1, AK820_RS11535, AK820_RS16230, WP_000789751.1